One subsystem of protein (wtscott31/megasphaera-mjr8396c-gem), a genome-scale metabolic model of Bifidobacterium adolescentis: 10 reactions and 4 genes.

1. (S)-Malate:CoA ligase (ADP-forming), EC 6.2.1.9
   ATP + CoA + L-Malate → Phosphate + ADP + Malyl-CoA  (cytosol)
   Genes: WP_003809275.1 and WP_011743184.1

2. (3R)-3-Hydroxyacyl-CoA:NADP+ oxidoreductase, EC 1.1.1.330
   NADP + (R)-3-Hydroxyacyl-CoA ⇌ H+ + NADPH + 3-Oxoacyl-CoA  (cytosol)
   Genes: WP_003808923.1 or WP_003810233.1

3. 3_Hydroxybutyryl_CoA_reductase, EC 1.1.1.36
   NAD + M_3_Hydroxybutyryl_CoA ⇌ 2 H+ + NADH + Acetoacetyl-CoA  (cytosol)
   Genes: WP_003810233.1

4. (R)-3-Hydroxybutanoyl-CoA:NADP+ oxidoreductase, EC 1.1.1.36
   H+ + NADPH + Acetoacetyl-CoA → NADP + (R)-3-Hydroxybutanoyl-CoA  (cytosol)
   Genes: WP_003810233.1

5. (S)-3-Hydroxybutanoyl-CoA:NADP+ oxidoreductase, EC 1.1.1.36
   2 H+ + NADPH + Acetoacetyl-CoA → NADP + 3-Hydroxybutanoyl-CoA  (cytosol)
   Genes: WP_003810233.1

6. (3R)-3-Hydroxyacyl-CoA:NADP+ oxidoreductase, EC 1.1.1.36
   H+ + NADPH + 3-Oxodecanoyl-CoA ⇌ NADP + (R)-Hydroxydecanoyl-CoA  (cytosol)
   Genes: WP_003810233.1

7. (R)-Hydroxyacyl-CoA:NADP oxidoreductase, EC 1.1.1.36
   H+ + NADPH + 3-Oxododecanoyl-CoA ⇌ NADP + (R)-3-Hydroxydodecanoyl-CoA  (cytosol)
   Genes: WP_003810233.1

8. (3R)-3-Hydroxyacyl-CoA:NADP+ oxidoreductase, EC 1.1.1.36
   H+ + NADPH + 3-Oxotetradecanoyl-CoA ⇌ NADP + (R)-3-hydroxytetradecanoyl-coa  (cytosol)
   Genes: WP_003810233.1

9. (3R)-3-Hydroxyacyl-CoA:NADP+ oxidoreductase, EC 1.1.1.36
   H+ + NADPH + 3-Oxohexanoyl-CoA ⇌ NADP + (R)-Hydroxyhexanoyl-CoA  (cytosol)
   Genes: WP_003810233.1

10. (3R)-3-Hydroxyacyl-CoA:NADP+ oxidoreductase, EC 1.1.1.36
   H+ + NADPH + 3-Oxooctanoyl-CoA ⇌ NADP + (R)-Hydroxyoctanoyl-CoA  (cytosol)
   Genes: WP_003810233.1

Subsystem: ethylmalonyl-CoA pathway